One subsystem of EMBL GEMs unicellular cyanobacterium SU3, a genome-scale metabolic model of unicellular cyanobacterium SU3: 67 reactions and 63 genes.
The model file names no subsystems; reactions are grouped by the subsystem or pathway that their identifiers have in BiGG, VMH, KEGG or MetaCyc, so a group may be only a fragment of its pathway.

reaction | equation | compartment | EC | gene rule | PMID
2-dehydro-D-gluconate reductase (NADH) | H+ + NADH + 2-Dehydro-D-gluconate -> D-Gluconate + NAD+ | cytosol | - | WP_087593297.1 | -
Gluconokinase | ATP + D-Gluconate -> 6-Phospho-D-gluconate + ADP + H+ | cytosol | 2.7.1.12 | WP_087590095.1 | -
2-dehydro-D-gluconate reductase (NADPH) | H+ + NADPH + 2-Dehydro-D-gluconate -> D-Gluconate + NADP+ | cytosol | 1.1.1.215 | WP_087593297.1 | -
N-acetylmuramate 6-phosphate hydrolase | N-acetylmuramate 6-phosphate + H2O -> N-Acetyl-D-glucosamine 6-phosphate + D-Lactate | cytosol | 4.2.1.126 | WP_087593427.1 | -
N-acetylglucosamine-6-phosphate deacetylase | N-Acetyl-D-glucosamine 6-phosphate + H2O -> Acetate + D-Glucosamine 6-phosphate | cytosol | 3.5.1.25 | WP_087589178.1 | -
Glucosamine-6-phosphate deaminase | D-Glucosamine 6-phosphate + H2O -> D-Fructose 6-phosphate + Ammonium | cytosol | 3.5.99.6 | WP_087589819.1 | -
D-fructose 6-phosphate phosphatase | D-Fructose 6-phosphate + H2O -> D-Fructose + Phosphate | cytosol | - | WP_087590650.1 or WP_087593166.1 | -
Hexokinase (D-fructose:ATP) | ATP + D-Fructose -> ADP + D-Fructose 6-phosphate + H+ | cytosol | 2.7.1.4 | WP_087588925.1 | -
Mannose-6-phosphate isomerase | D-Mannose 6-phosphate <-> D-Fructose 6-phosphate | cytosol | 5.3.1.8 | WP_087589840.1 or WP_087591983.1 or WP_087593110.1 or WP_087593421.1 | -
N-acetylmannosamine 6-phosphate epimerase | N-Acetyl-D-mannosamine 6-phosphate <-> N-Acetyl-D-glucosamine 6-phosphate | cytosol | 5.1.3.9 | WP_087591678.1 | -
Alcohol dehydrogenase (glycerol) | D-Glyceraldehyde + H+ + NADH <-> Glycerol + NAD+ | cytosol | 1.1.1.72 | WP_087591012.1 | -
Glycerol dehydrogenase | Glycerol + NAD+ -> Dihydroxyacetone + H+ + NADH | cytosol | 1.1.1.6 | WP_087590991.1 | -
Glycerol kinase | ATP + Glycerol -> ADP + Glycerol 3-phosphate + H+ | cytosol | 2.7.1.30 | WP_087589846.1 | -
Glycerol-3-phosphatase | Glycerol 3-phosphate + H2O -> Glycerol + Phosphate | cytosol | 3.1.3.21 | WP_087590650.1 or WP_087593166.1 | -
Aldehyde dehydrogenase (butanal, NAD) | Butanal + H2O + NAD+ -> Butyrate (n-C4:0) + 2 H+ + NADH | cytosol | - | WP_087590749.1 | -
Butyraldehyde:ferredoxin oxidoreductase | Butanal + H2O + Ferredoxin (oxidized form 4:2) <-> Butyrate (n-C4:0) + 3 H+ + Ferredoxin (reduced form 4:2) | cytosol | - | - | -
Allantoate amidohydrolase | Allantoate + 2 H+ + 2 H2O -> CO2 + 2 Ammonium + (-)-Ureidoglycolate | cytosol | 3.5.3.9 | - | -
N-acetyl-D-mannosamine kinase | N-Acetyl-D-mannosamine + ATP -> N-Acetyl-D-mannosamine 6-phosphate + ADP + H+ | cytosol | 2.7.1.60 | - | -
L-fucose isomerase | D Arabinose <-> D-Ribulose | cytosol | 5.3.1.3 | WP_087589388.1 | -
Arginine deiminase | L-Arginine + H2O -> L-Citrulline + Ammonium | cytosol | 3.5.3.6 | WP_087591847.1 | -
3,5-cyclic-nucleotide phosphodiesterase | H2O + Cyclic diguanosine monophosphate -> H+ + 5-Phosphoguanylyl(3->5)guanosine | cytosol | - | WP_087589277.1 or WP_087590288.1 or WP_087590520.1 or WP_087592743.1 or WP_087592744.1 or WP_087593694.1 or WP_087593744.1 | -
Cytidine hydrolase | Cytidine + H2O -> Cytosine + D-Ribose | cytosol | 3.2.2.8 | WP_087589491.1 | -
Ribokinase | ATP + D-Ribose -> ADP + H+ + Alpha-D-Ribose 5-phosphate | cytosol | 2.7.1.15 | WP_087590160.1 or WP_087592417.1 | -
Phosphopentomutase | Alpha-D-Ribose 1-phosphate <-> Alpha-D-Ribose 5-phosphate | cytosol | 5.4.2, 5.4.2.2, 5.4.2.7 | WP_087590612.1 or WP_087591311.1 | -
Ribose 5-phosphate phosphatase | H2O + Alpha-D-Ribose 5-phosphate -> Phosphate + D-Ribose | cytosol | - | WP_087590650.1 or WP_087593166.1 | -
D(-)-tartrate dehydratase | D-tartrate -> H2O + Oxaloacetate | cytosol | 4.2.1.81 | WP_087592637.1 | -
Glycerol-2-phosphate phosphatase | Glycerol 2-phosphate + H2O -> Glycerol + Phosphate | cytosol | 3.1.3.19 | WP_087592198.1 | -
D-galactose 1-phosphatase | Alpha-D-Galactose 1-phosphate + H2O -> D-Galactose + Phosphate | periplasm | 3.1.3.94 | WP_087590651.1 | -
Galactitol-1-phosphate dehydrogenase | Galactitol 1-phosphate + NAD+ <-> H+ + NADH + D-Tagatose 6-phosphate | cytosol | 1.1.1.251, 1.1.1. | - | -
Phosphofructokinase | ATP + D-Tagatose 6-phosphate -> ADP + H+ + D-Tagatose 1,6-biphosphate | cytosol | 2.7.1.56 | WP_087588864.1 | -
Tagatose-bisphosphate aldolase | D-Tagatose 1,6-biphosphate <-> Dihydroxyacetone phosphate + Glyceraldehyde 3-phosphate | cytosol | 4.1.2.40 | - | -
Hydroxypyruvate reductase (NADH) | H+ + Hydroxypyruvate + NADH -> (R)-Glycerate + NAD+ | cytosol | 1.1.1.81 | WP_087590973.1 or WP_087593297.1 or WP_087593674.1 | -
Tartronate semialdehyde reductase | 2-Hydroxy-3-oxopropanoate + H+ + NADH <-> (R)-Glycerate + NAD+ | cytosol | 1.1.1.60 | WP_087589503.1 or WP_087590414.1 | -
Hydroxypyruvate reductase (NADPH) | H+ + Hydroxypyruvate + NADPH -> (R)-Glycerate + NADP+ | cytosol | 1.1.1.81 | WP_087593297.1 | -
Acetyl-CoA:hexanoate-CoA transferase | Acetyl-CoA + Hexanoate (n-C6:0) -> Acetate + Hexanoyl-CoA (n-C6:0CoA) | cytosol | 2.8.3.8 | - | -
Ketoinositol reductase | Myo-Inositol + NADP+ <-> H+ + NADPH + 2-Inosose | cytosol | - | WP_087590311.1 | -
Lactaldehyde dehydrogenase | H2O + L-Lactaldehyde + NAD+ -> 2 H+ + L-Lactate + NADH | cytosol | 1.2.1.22 | WP_087590749.1 or WP_087591012.1 | -
Lacaldehyde reductase (S-propane-1,2-diol forming) | H+ + L-Lactaldehyde + NADH <-> (S)-Propane-1,2-diol + NAD+ | cytosol | 1.1.1.77 | WP_087590163.1 | -
Maltodextrin glucosidase (maltoheptaose) | H2O + Maltoheptaose -> D-Glucose + Maltohexaose | cytosol | 3.2.1.20 | WP_087589209.1 or WP_087592935.1 | -
Maltodextrin glucosidase (maltohexaose) | H2O + Maltohexaose -> D-Glucose + Maltopentaose | cytosol | 3.2.1.20 | WP_087589209.1 or WP_087592935.1 | -
Maltodextrin glucosidase (maltopentaose) | H2O + Maltopentaose -> D-Glucose + Maltotetraose | cytosol | 3.2.1.74 | WP_087589209.1 or WP_087592935.1 | -
Maltodextrin glucosidase (maltotetraose) | H2O + Maltotetraose -> D-Glucose + Maltotriose | cytosol | - | WP_087589209.1 or WP_087592935.1 | -
Maltodextrin glucosidase (maltotriose) | H2O + Maltotriose -> D-Glucose + Maltose | cytosol | 3.2.1.20 | WP_087589209.1 or WP_087592935.1 | -
Maltooligosyltrehalose synthase (maltotetraose) | Maltotetraose -> Maltosyltrehalose | cytosol | - | WP_087593614.1 | -
Maltooligosyltrehalose trehalohydrolase (maltosyltrehalose) | H2O + Maltosyltrehalose -> Maltose + Trehalose | cytosol | - | WP_087593613.1 | -
Alpha,alpha-trehalase | H2O + Trehalose -> 2 D-Glucose | cytosol | 3.2.1.28 | WP_087593615.1 | -
Maltooligosyltrehalose synthase (maltopentaose) | Maltopentaose -> Maltotriosyltrehalose | cytosol | - | WP_087593614.1 | -
Maltooligosyltrehalose trehalohydrolase (maltotriosyltrehalose) | H2O + Maltotriosyltrehalose -> Maltotriose + Trehalose | cytosol | - | WP_087593613.1 | -
Maltooligosyltrehalose synthase (maltohexaose) | Maltohexaose -> Maltotetraosyltrehalose | cytosol | - | WP_087593614.1 | -
Maltooligosyltrehalose trehalohydrolase (maltotetraosyltrehalose) | H2O + Maltotetraosyltrehalose -> Maltotetraose + Trehalose | cytosol | - | WP_087593613.1 | -
Maltooligosyltrehalose synthase (maltoheptaose) | Maltoheptaose -> Maltopentaosyltrehalose | cytosol | - | WP_087593614.1 | -
Maltooligosyltrehalose trehalohydrolase (maltopentaosyltrehalose) | H2O + Maltopentaosyltrehalose -> Maltopentaose + Trehalose | cytosol | - | WP_087593613.1 | -
Phosphoglycolate phosphatase | 2-Phosphoglycolate + H2O -> Glycolate + Phosphate | cytosol | 3.1.3.18 | WP_087591617.1 or WP_087592329.1 or WP_087593201.1 | -
Phosphomannomutase | D-Mannose 1-phosphate <-> D-Mannose 6-phosphate | cytosol | 5.4.2.8 | WP_087590182.1 or WP_087590250.1 | -
Mannose 6-phosphate phosphatase | H2O + D-Mannose 6-phosphate -> D-Mannose + Phosphate | cytosol | - | WP_087590650.1 or WP_087593166.1 | -
Phosphopentomutase 2 (deoxyribose) | 2-Deoxy-D-ribose 1-phosphate <-> 2-Deoxy-D-ribose 5-phosphate | cytosol | 5.4.2.7 | - | -
Deoxyribose-phosphate aldolase | 2-Deoxy-D-ribose 5-phosphate -> Acetaldehyde + Glyceraldehyde 3-phosphate | cytosol | 4.1.2.4 | WP_087590224.1 | -
Aldehyde dehydrogenase (acetaldehyde, NAD) | Acetaldehyde + H2O + NAD+ -> Acetate + 2 H+ + NADH | cytosol | 1.2.1.5 | WP_087590163.1 or WP_087590749.1 or WP_087591649.1 | -
Sucrose hydrolyzing enzyme | H2O + Sucrose -> D-Fructose + D-Glucose | cytosol | 3.2.1.48 | WP_087592935.1 | -
Trehalose-6-phosphate hydrolase | H2O + Alpha,alpha'-Trehalose 6-phosphate -> D-Glucose 6-phosphate + D-Glucose | cytosol | 3.2.1.93 | WP_087589099.1 or WP_087589100.1 or WP_087590977.1 | -
Phosphoglucomutase | D-Glucose 1-phosphate <-> D-Glucose 6-phosphate | cytosol | 5.4.2.5 | WP_087590566.1 or WP_087590612.1 or WP_087591617.1 or WP_087592399.1 | -
UDPglucose 4-epimerase | UDPglucose <-> UDPgalactose | cytosol | 5.1.3.2 | WP_087590273.1 or WP_087592859.1 or WP_087593773.1 | -
UDPglucose--hexose-1-phosphate uridylyltransferase | Alpha-D-Galactose 1-phosphate + UDPglucose <-> D-Glucose 1-phosphate + UDPgalactose | cytosol | 2.7.7.12 | WP_087589666.1 | -
Uridine hydrolase | H2O + Uridine -> D-Ribose + Uracil | cytosol | 3.2.2.3 | WP_087589491.1 | -
Acetate-CoA ligase (ADP-forming) | ATP + CoA + Propionate (n-C3:0) -> ADP + Phosphate + Propanoyl-CoA | cytosol | 6.2.1.13 | - | -
Phosphate acetyltransferase | Phosphate + Propanoyl-CoA -> CoA + Propanoyl phosphate | cytosol | 2.3.1.8 | WP_087593183.1 | -
Propionate kinase | ADP + Propanoyl phosphate <-> ATP + Propionate (n-C3:0) | cytosol | 2.7.2.15 | - | -

Subsystem: Alternate Carbon Metabolism